AAA027D23 (celawson87/reverseEcology), a genome-scale metabolic model of an organism or community that the file does not name: subsystems with one or two reactions
The model file names no subsystems; reactions are grouped by the subsystem or pathway that their identifiers have in BiGG, VMH, KEGG or MetaCyc, so a group may be only a fragment of its pathway.

- NADH + H+ + Crotonyl-CoA => NAD + Butyryl-CoA in the cytosol. Butanoyl-CoA:(acceptor) 2,3-oxidoreductase (EC 1.3.1.44, 1.3.8.1), encoded by AAA027D23_CDS_1547.
Subsystem: Lysine degradation

- L-Phenylalanine + H+ => CO2 + Phenethylamine in the cytosol. L-Phenylalanine carboxy-lyase (EC 4.1.1.28, 4.1.1.53), encoded by AAA027D23_CDS_1599.
- 2-Oxoglutarate + L-Phenylalanine <=> L-Glutamate + Phenylpyruvate in the cytosol. L-Phenylalanine:2-oxoglutarate aminotransferase (EC 2.6.1.1, 2.6.1.5, 2.6.1.57), encoded by AAA027D23_CDS_1934 and unknown gene.
Subsystem: Phenylalanine metabolism

- Chorismate <=> Isochorismate in the cytosol. Chorismate hydroxymutase (EC 5.4.4.2, 5.4.99.6), encoded by (AAA027D23_CDS_1678 or AAA027D23_CDS_1681) or (AAA027D23_CDS_1678 or AAA027D23_CDS_1681).
- 2-Oxoglutarate + L-Tyrosine <=> L-Glutamate + p-hydroxyphenylpyruvate in the cytosol. L-Tyrosine:2-oxoglutarate aminotransferase (EC 2.6.1.1, 2.6.1.5, 2.6.1.57), encoded by AAA027D23_CDS_1934 and unknown gene.
Subsystem: Ubiquinone and other terpenoid-quinone biosynthesis

- H2O + NAD + L-Lactaldehyde <=> NADH + 2 H+ + L-Lactate in the cytosol. (S)-lactaldehyde:NAD+ oxidoreductase (EC 1.2.1.-, 1.2.1.21, 1.2.1.22), encoded by AAA027D23_CDS_2166.
- H2O + (R)-S-Lactoylglutathione => GSH + H+ + D-Lactate in the cytosol. S-(2-Hydroxyacyl)glutathione hydrolase (EC 3.1.2.6), encoded by AAA027D23_CDS_1673 or AAA027D23_CDS_1221.
Subsystem: Pyruvate metabolism

- D-fructose-1,6-bisphosphate <=> Glycerone-phosphate + Glyceraldehyde3-phosphate in the cytosol. D-Fructose-1,6-bisphosphate D-glyceraldehyde-3-phosphate-lyase (EC 4.1.2.13), encoded by AAA027D23_CDS_2175.
Subsystem: Methane metabolism

- H2O + 4-Nitrophenyl phosphate => Phosphate + H+ + PNP in the cytosol. 4-Nitrophenyl phosphate phosphohydrolase (EC 3.1.3.1, 3.1.3.2, 3.1.3.41), encoded by AAA027D23_CDS_1816.
Subsystem: Aminobenzoate degradation

- L-Alanine <=> D-Alanine in the cytosol. L-Alanine racemase (EC 5.1.1.1), encoded by AAA027D23_CDS_2026.
Subsystem: D-Alanine metabolism

- H2O + 4-(Phosphonooxy)-threonine => Phosphate + H+ + 4-Hydroxy-L-threonine in the cytosol. O-Phospho-4-hydroxy-L-threonine phospho-lyase (adding water) (EC 4.2.3.1), encoded by AAA027D23_CDS_2180 or AAA027D23_CDS_1466.
Subsystem: Vitamin B6 metabolism

- ATP + PAN <=> ADP + 4-phosphopantothenate in the cytosol. ATP:pantothenate 4'-phosphotransferase (EC 2.7.1.33), encoded by AAA027D23_CDS_2207.
- CoA + apo-ACP <=> Adenosine 3-5-bisphosphate + ACP in the cytosol. CoA:apo-[acyl-carrier-protein] pantetheinephosphotransferase (EC 2.7.8.-, 2.7.8.7), encoded by AAA027D23_CDS_869.
Subsystem: Pantothenate and CoA biosynthesis

- HMG-CoA <=> Acetyl-CoA + Acetoacetate in the cytosol. (S)-3-Hydroxy-3-methylglutaryl-CoA acetoacetate-lyase (EC 4.1.3.4), encoded by AAA027D23_CDS_2095.
Subsystem: Synthesis and degradation of ketone bodies

- NAD + Glycerol <=> NADH + H+ + D-Glyceraldehyde in the cytosol. Glycerol:NAD+ oxidoreductase (EC 1.1.1.-, 1.1.1.1, 1.1.1.21), encoded by AAA027D23_CDS_1807.
- H2O + NAD + D-Glyceraldehyde => NADH + 2 H+ + Glycerate in the cytosol. D-Glyceraldehyde:NAD+ oxidoreductase (EC 1.2.1.3), encoded by AAA027D23_CDS_1976 or AAA027D23_CDS_1806 or AAA027D23_CDS_2075 or AAA027D23_CDS_1333.
Subsystem: Glycerolipid metabolism

- Isopentenyldiphosphate + Geranylgeranyl diphosphate => PPi + pendp in the cytosol. GGTT (EC 2.5.1.81), encoded by AAA027D23_CDS_1525.
Subsystem: ophiobolin F biosynthesis

- NADP + 5-10-Methylenetetrahydrofolate <=> NADPH + 5-10-Methenyltetrahydrofolate in the cytosol. 5,10-methylenetetrahydrofolate:NADP+ oxidoreductase (EC 1.5.1.5), encoded by AAA027D23_CDS_1793 and AAA027D23_CDS_1793.
- H2O + 5-10-Methenyltetrahydrofolate <=> H+ + 10-Formyltetrahydrofolate in the cytosol. 5,10-Methenyltetrahydrofolate 5-hydrolase(decyclizing) (EC 3.5.4.9), encoded by AAA027D23_CDS_1793 and AAA027D23_CDS_1793.
Subsystem: One carbon pool by folate

- H2O + Cys-Gly <=> Glycine + L-Cysteine in the cytosol. membrane alanyl aminopeptidase (EC 3.4.11.1, 3.4.11.2, 3.4.11.23), encoded by AAA027D23_CDS_1233 or AAA027D23_CDS_1122.
Subsystem: Glutathione metabolism

- D-fructose-1-phosphate <=> Glycerone-phosphate + D-Glyceraldehyde in the cytosol. D-Fructose 1-phosphate D-glyceraldehyde-3-phosphate-lyase (EC 4.1.2.13), encoded by AAA027D23_CDS_2175.
Subsystem: Fructose and mannose metabolism

- L-Tryptophan + H+ => CO2 + Tryptamine in the cytosol. L-Tryptophan decarboxy-lyase (EC 4.1.1.105, 4.1.1.28), encoded by AAA027D23_CDS_1599.
- H2O + 3-Hydroxy-L-kynurenine => L-Alanine + H+ + 3-Hydroxyanthranilate in the cytosol. 3-Hydroxy-L-kynurenine hydrolase (EC 3.7.1.3), encoded by AAA027D23_CDS_1459.
Subsystem: Tryptophan metabolism

- (S)-3-Hydroxybutyryl-CoA <=> H2O + Crotonyl-CoA in the cytosol. (S)-3-Hydroxybutanoyl-CoA hydro-lyase (EC 4.2.1.-, 4.2.1.17, 4.2.1.55), encoded by AAA027D23_CDS_1531.
Subsystem: Fatty Acid Degradation

- NADH + H+ + Ubiquinone-8 => NAD + Ubiquinol-8 in the cytosol. NADH dehydrogenase (ubiquinone-8 ) (EC 1.6.5.2, 1.6.5.3, 1.6.5.9), encoded by AAA027D23_CDS_1559.
- Succinate + Ubiquinone-8 <=> Fumarate + Ubiquinol-8 in the cytosol. succinate dehydrogenase (irreversible) (EC 1.3.5.1, 1.3.99.1), encoded by (AAA027D23_CDS_1597 and AAA027D23_CDS_1596) or AAA027D23_CDS_1596.
Subsystem: aerobic respiration I (cytochrome c)

- Sedoheptulose 1,7-bisphosphate <=> Glycerone-phosphate + D-Erythrose4-phosphate in the cytosol. Sedoheptulose 1,7-bisphosphate D-glyceraldehyde-3-phosphate-lyase (EC 4.1.2.-, 4.1.2.13), encoded by AAA027D23_CDS_2175.
Subsystem: Carbon fixation in photosynthetic organisms

- ATP + ribose-5-phosphate <=> AMP + PRPP in the cytosol. ATP:D-ribose-5-phosphate pyrophosphotransferase (EC 2.7.6.1), encoded by AAA027D23_CDS_1366.
Subsystem: Pentose phosphate pathway

- H+ + H2CO3 <=> H2O + CO2 in the cytosol. Carbonic acid hydro-lyase (EC 4.2.1.1), encoded by AAA027D23_CDS_1417 or AAA027D23_CDS_1409.
Subsystem: Nitrogen metabolism

- H2O + 3-oxoadipate-enol-lactone => H+ + 3-Oxoadipate in the cytosol. 4-Carboxymethylbut-3-en-4-olide enol-lactonohydrolase (EC 3.1.1.24), encoded by AAA027D23_CDS_2077.
Subsystem: Benzoate degradation

- 3 H2O + 7,8-Dihydroneopterin 3'-triphosphate => 3 Phosphate + 3 H+ + Dihydroneopterin in the cytosol. 2-Amino-4-hydroxy-6-(erythro-1,2,3-trihydroxypropyl) (EC 3.1.3.1), encoded by AAA027D23_CDS_1816.
Subsystem: Folate biosynthesis

- O2 + 2 H+ + CoproporphyrinogenIII <=> 2 H2O + 2 CO2 + ProtoporphyrinogenIX in the cytosol. Coproporphyrinogen:oxygen oxidoreductase(decarboxylating) (EC 1.3.3.3), encoded by AAA027D23_CDS_1872.
Subsystem: Porphyrin and chlorophyll metabolism

- Fumarate + FADH2 => FAD + Succinate in the cytosol. Succinate:(acceptor) oxidoreductase (EC 1.3.99.1), encoded by AAA027D23_CDS_1597 and unknown gene and AAA027D23_CDS_1596.
Subsystem: Carbon fixation pathways in prokaryotes

- H2O + PPi => 2 Phosphate + 2 H+ in the cytosol. Pyrophosphate phosphohydrolase (EC 3.6.1.1), encoded by AAA027D23_CDS_2221.
Subsystem: (aminomethyl)phosphonate degradation